Path2Models BMID000000142762: Xylene degradation
Organism: Neisseria meningitidis serogroup C (strain 8013)
1 reaction and 1 gene.
The model assigns no subsystems; reactions are grouped by the KEGG pathway of their KEGG reaction, so a group may be only a fragment of its pathway. Arrows are two-way because the pipeline did not curate directions.

reaction | equation | compartment | EC | gene rule | PMID
MNXR30526_i: 2-Hydroxy-5-methyl-cis,cis-muconate 2-Oxo-5-methyl-cis-muconate isomerase | 2-Hydroxy-5-methyl-cis,cis-muconate <-> 5-methyl-2-oxo-3-hexene-1,6-dioate | intracellular | 5.3.2.- | NMV_0911 | -